methyl tert-butyl ether degradation in an organism or community that the file does not name
Subsystem of Model Exported from COBRA Toolbox (sybirg/S12_gem), a genome-scale metabolic model of an organism or community that the file does not name. It holds 3 reactions and 5 genes.

reaction | equation | compartment | EC | gene rule | PMID
ACETYL-COA-ACETYLTRANSFER-RXN: acetyl-CoA C-acetyltransferase;acetoacetyl-CoA thiolase;acetyl-CoA acetyltransferase;acetoacetyl-CoA beta-ketothiolase | 2 acetyl-CoA <=> acetoacetyl-CoA + CoA | unknownCompartment1 | - | RPPX_RS13870 or RPPX_RS18415 or RPPX_RS25450 | -
RXN-11662: (S)-3-hydroxybutyryl-CoA dehydrogenase;hydroxybutyryl-coA dehydrogenase;(S)-3-hydroxybutanoyl-CoA dehydrogeanse | NAD+ + (S)-3-hydroxybutanoyl-CoA <=> acetoacetyl-CoA + NADH + H+ | unknownCompartment1 | - | RPPX_RS25455 | -
RXN-17615: tert-butyl formate deformylase | tert-butyl formate + H2O => tert-butyl alcohol + formate + H+ | unknownCompartment1 | - | RPPX_RS25640 | 23116604